Streptomycin biosynthesis in Streptococcus pyogenes STAB901
Subsystem of 1440772.3 (emmamglass/Bacterial_Pathogens_GENRE_Database), a genome-scale metabolic model of Streptococcus pyogenes STAB901. It holds 7 reactions and 11 genes.
The model file names no subsystems; reactions are grouped by the subsystem or pathway that their identifiers have in BiGG, VMH, KEGG or MetaCyc, so a group may be only a fragment of its pathway.
The model names genes by KEGG entries, such as myl:C3E77_01360. These are probably homologs, not this organism's own genes.

- D-Glucose + ATP <=> D-glucose-6-phosphate + ADP + H+ in the cytosol. Hexokinase (EC 2.7.1.1, 2.7.1.2), encoded by myl:C3E77_01360 or fmo:C4N19_01680 or spyo:STAB901_06275 or ljo:LJ_0195.
- Inositol 3-phosphate + H2O => Phosphate + L-Inositol in the cytosol. Myo-Inositol-1(Or 4)-Monophosphatase (EC 3.1.3.25), encoded by spg:SpyM3_0883.
- NAD + L-Inositol <=> 2-Inosose + NADH + H+ in the cytosol. myo-Inositol:NAD+ 2-oxidoreductase (EC 1.1.1.18), encoded by mauu:NCTC10437_03750.
- Glucose-1-phosphate + TTP <=> dTDPglucose + PPi in the cytosol. Dttp:Alpha-D-Glucose-1-Phosphate Thymidylyltransferase (EC 2.7.7.24), encoded by spm:spyM18_0990 or spj:MGAS2096_Spy0808.
- dTDPglucose => H2O + dTDP-4-oxo-6-deoxy-D-glucose in the cytosol. Dtdp-Glucose 4,6-Dehydratase (EC 4.2.1.46), encoded by spb:M28_Spy0716.
- dTDP-4-oxo-6-deoxy-D-glucose <=> dTDP-4-oxo-L-rhamnose in the cytosol. dTDP-4-dehydro-6-deoxy-D-glucose 3,5-epimerase (EC 5.1.3.13), encoded by spy:SPy_0935.
- NADPH + dTDP-4-oxo-L-rhamnose + H+ <=> NADP + dTDP-rhamnose in the cytosol. Dtdp-4-Dehydrorhamnose Reductase (EC 1.1.1.133), encoded by spa:M6_Spy0619.

Genes: myl:C3E77_01360, fmo:C4N19_01680, spyo:STAB901_06275, ljo:LJ_0195, spa:M6_Spy0619, spy:SPy_0935, spg:SpyM3_0883, spm:spyM18_0990, spj:MGAS2096_Spy0808, spb:M28_Spy0716, mauu:NCTC10437_03750